Vitamins and Cofactor Biosynthesis in Neisseria mucosa C102
Subsystem of EMBL GEMs Neisseria mucosa C102, a genome-scale metabolic model of Neisseria mucosa C102. It holds 4 reactions and 4 genes.
The model file names no subsystems; reactions are grouped by the subsystem or pathway that their identifiers have in BiGG, VMH, KEGG or MetaCyc, so a group may be only a fragment of its pathway.

reaction | equation | compartment | EC | gene rule | PMID
ACPS: Acyl Carrier Protein Synthase | Coenzyme A + H2O => 2 H+ + Pantetheine 4'-phosphate + Adenosine 3',5'-bisphosphate | cytosol | 3.6.1.- | WP_003746453.1 | -
PPNCL: Phosphopantothenate-cysteine ligase | D-4'-Phosphopantothenate + CTP + L-Cysteine => N-((R)-4-Phosphopantothenoyl)-L-cysteine + CDP + H+ + Phosphate | cytosol | 6.3.2.5 | WP_003748552.1 | -
CPPPGOAN2: Oxygen Independent coproporphyrinogen-III oxidase | 2 S-Adenosyl-L-methionine + Coproporphyrinogen III + 2 Nicotinamide adenine dinucleotide phosphate - reduced + 2 Ferredoxin (oxidized form 4:2) => 2 CO2 + 2 5'-Deoxyadenosine + 2 H+ + 2 L-Methionine + 2 Nicotinamide adenine dinucleotide phosphate + Protoporphyrinogen IX + 2 Ferredoxin (reduced form 4:2) | cytosol | - | WP_003746699.1 | -
MECDPDH4: 2C-methyl-D-erythritol 2,4 cyclodiphosphate dehydratase | 2-C-methyl-D-erythritol 2,4-cyclodiphosphate + H+ + Ferredoxin (reduced form 4:2) => 1-hydroxy-2-methyl-2-(E)-butenyl 4-diphosphate + H2O + Ferredoxin (oxidized form 4:2) | cytosol | - | WP_036493699.1 | -

Genes: WP_003746453.1, WP_003746699.1, WP_036493699.1, WP_003748552.1